Sulfur cycle - Clostridium cf. saccharolyticum K10
KEGG pathway cso01320
Organism: Clostridium cf. saccharolyticum K10 (Prokaryotes > Bacteria > Clostridia > Lacrimispora)
Genes are placed on KEGG's reference pathway by orthology. The organism may not use every step.
Class: Pathway map

Sulfur is one of the six most common chemical elements CHNOPS that constitute living organisms. This map shows a biogeochemical cycle of sulfur compounds and how different microorganisms are responsible for chemical transformations under different environments including atmospheric, hydrospheric and lithospheric environments. Details of chemical reactions and responsible enzymes are shown in map00920 for Sulfur metabolism. Here chemical transformations are represented by KEGG modules, including sulfur reduction from elemental sulfur to hydrogen sulfide by sulfur-reducing bacteria and archaea, sulfide oxidation from hydrogen sulfide to elemental sulfur by sulfur-oxidizing phototrophs, sulfur oxidataion from thiosulfate to sulfate by sulfur-oxidizing chemotrophs, dissimilatory sulfate reduction by sulfate-reducing bacteria and archaea, and assimilatory sulfate reduction by both prokaryotes and eukaryotes excluding animals.

Reactions:
  Hydrogen sulfide => L-Cysteine. O-Acetyl-L-serine + Hydrogen sulfide <=> L-Cysteine + Acetate (R00897, EC 2.5.1.47). Catalysed by cysteine synthase: CLS_00360.

Other genes on the map:
  CLS_16400: Sulfite reductase, beta subunit (hemoprotein) [K00392; EC 1.8.7.1]

Modules complete in this genome:
  Cysteine biosynthesis, serine => cysteine (M00021)
